adenosylcobalamin salvage from cobalamin in an organism or community that the file does not name
Subsystem of output_orthofinder_from_HS (PaulineGHG/aucomana), a genome-scale metabolic model of an organism or community that the file does not name. It holds 3 reactions and 2 genes.

1. cob(I)yrinic acid a,c-diamide adenosyltransferase (COBALADENOSYLTRANS-RXN)
   cob(I)alamin-[corrinoid adenosyltranferase] + ATP -> adenosylcob(III)alamin-[corrinoid adenosyltranferase] + triphosphate  (cytosol)
   Genes: (ECIAI1_1288) or (ECIAI1_2507)

2. cob(I)yrinic acid a,c-diamide adenosyltransferase (RXN-19366)
   adenosylcob(III)alamin-[corrinoid adenosyltranferase] -> adenosylcobalamin + a  (cytosol)
   Genes: (ECIAI1_1288) or (ECIAI1_2507)

3. cob(I)yrinic acid a,c-diamide adenosyltransferase (RXN-19340)
   cob(II)alamin + a -> cob(II)alamin-[corrinoid adenosyltranferase]  (cytosol)
   Genes: (ECIAI1_1288) or (ECIAI1_2507)